Results_151012_glucose_0.25_iMM904_NADcorrected_1127_FTHFLm_YPD (tlawrence3/Tasmanian-Devil), a genome-scale metabolic model of Saccharomyces cerevisiae S288C: subsystems with one or two reactions
The model file names no subsystems; reactions are grouped by the subsystem or pathway that their identifiers have in BiGG, VMH, KEGG or MetaCyc, so a group may be only a fragment of its pathway.

Propanoate metabolism
- 2_Hydroxybutyrate + NAD+ <=> 2_Oxobutanoate + H + Nicotinamide adenine dinucleotide reduced in the cytosol. 2 HydroxybutyrateNAD oxidoreductase (EC 1.1.1.27), no gene assigned.

Quinone Biosynthesis
- 3 Hexaprenyl 4 hydroxy 5 methoxybenzoate => 2 Hexaprenyl 6 methoxyphenol + CO2 in the mitochondrion. 3 Hexaprenyl 4 hydroxy 5 methoxybenzoate decarboxylase  mitochondrial (EC 4.1.1), no gene assigned.
- 3 Hexaprenyl 4 hydroxybenzoate + 0.5 O2 => 3 Hexaprenyl 4 5 dihydroxybenzoate in the cytosol. 3 Hexaprenyl 4 5 dihydroxybenzoate hydroxylase  mitochondrial, no gene assigned.

Transport of unknown mechanism
- 4_Aminobenzoate [cytosol] <=> 4_Aminobenzoate [extracellular space]. 4 Aminobenzoate mitochondrial transport via diffusion, no gene assigned.

Heme Biosynthesis
- 5 Amino 4 oxopentanoate [cytosol] <=> 5 Amino 4 oxopentanoate [mitochondrion]. 5 Aminolevulinate mitochondrial transport, no gene assigned.
- Protoporphyrinogen_IX [cytosol] <=> Protoporphyrinogen_IX [mitochondrion]. Protoporphyrinogen IX mitochondrial transport, no gene assigned.

Other Amino Acid Metabolism
- 4_Acetamidobutanoate + H2O => 4_Aminobutanoate + Acetate in the cytosol. 4 acetamidobutyrate deacetylase (EC 3.5.1.63), no gene assigned.

Lysine metabolism
- 2_Oxoadipate + L_Glutamate <=> L 2 Aminoadipate + 2_Oxoglutarate in the cytosol. 2 aminoadipate transaminase (EC 2.6.1.39), no gene assigned.

Purine metabolism
- AMP + ATP <=> 2 ADP in the mitochondrion. Adenylate kinase  mitochondrial (EC 2.7.4.3), encoded by ADK2 [YER170W].
- Guanosine + H2O => Guanine + D_Ribose in the cytosol. Ribosylpyrimidine nucleosidase (EC 3.2.2.1, 3.2.2.8), encoded by URH1 [YDR400W].

Purine and Pyrimidine Biosynthesis
- L_Aspartate + GTP + IMP => N6 1 2 Dicarboxyethyl AMP + GDP + 2 H + Phosphate in the cytosol. Adenylosuccinate synthase (EC 6.3.4.4), encoded by ADE12 [YNL220W].
- N6 1 2 Dicarboxyethyl AMP <=> AMP + Fumarate in the cytosol. Adenylsuccinate lyase (EC 4.3.2.2), encoded by ADE13 [YLR359W].

Glycine, serine, alanine, and threonine metabolism
- L_Aspartate + ATP => 4 Phospho L aspartate + ADP in the cytosol. R_ASPKi, encoded by HOM3 [YER052C].

Biomass and maintenance functions
- ATP + H2O => ADP + H + Phosphate in the cytosol. ATP maintenance requirement (EC 3.6.1.15, 3.6.1.3, 3.6.1.5), no gene assigned.

Sterol Metabolism
- S Adenosyl L methionine + O2 + zymosterol => S Adenosyl L homocysteine + Ergosta 5 7 22 24 28 tetraen 3beta ol + 2 H2O + H in the cytosol. Cholestenol delta isomerase  lumped reaction (EC 5.3.3.5), no gene assigned.

Nucleotide Metabolism
- ATP + Ammonium + UTP => ADP + CTP + 2 H + Phosphate in the cytosol. CTP synthase  NH3 (EC 6.3.4.2), encoded by URA7 [YBL039C] or URA8 [YJR103W].

Pyrimidine metabolism
- dCMP + H2O + H <=> dUMP + Ammonium in the cytosol. DCMP deaminase (EC 3.5.4.12), encoded by DCD1 [YHR144C].

Fatty acid biosynthesis
- H + Nicotinamide adenine dinucleotide phosphate reduced + O2 + Octadecenoyl CoA n C181CoA => 2 H2O + NADP+ + Octadecynoyl CoA n C182CoA in the cytosol. Oleoyl CoA desaturase  n C181CoA   n C182CoA, no gene assigned.

Fructose and mannose metabolism
- D Fructose 2 6 bisphosphate + H2O => D Fructose 6 phosphate + Phosphate in the cytosol. Fructose 2 6 bisphosphate 2 phosphatase (EC 3.1.3.46), encoded by FBP26 [YJL155C].
- ATP + D Fructose 6 phosphate => ADP + D Fructose 2 6 bisphosphate + H in the cytosol. 6 phosphofructo 2 kinase (EC 2.7.1.105), encoded by PFK26 [YIL107C] or PFK27 [YOL136C].

Glycerolipid metabolism
- Dihydroxyacetone_phosphate + H + Nicotinamide adenine dinucleotide reduced => Glycerol 3 phosphate + NAD+ in the mitochondrion. Glycerol 3 phosphate dehydrogenase  NAD   mitochondrial (EC 1.1.1.8, 1.1.1.94), encoded by GPD2 [YOL059W].
- FAD + Glycerol 3 phosphate => Dihydroxyacetone_phosphate + FADH2 in the mitochondrion. Glycerol 3 phosphate dehydrogenase  FAD   mitochondrial (EC 1.1.5.3, 1.1.99.5), encoded by GUT2 [YIL155C].

Proline Metabolism
- L Glutamate 5 semialdehyde <=> 1 Pyrroline 5 carboxylate + H2O + H in the mitochondrion. L glutamate 5 semialdehyde dehydratase  reversible  mitochondrial, no gene assigned.

Cell Envelope Biosynthesis
- D Fructose 6 phosphate + L_Glutamine => D Glucosamine 6 phosphate + L_Glutamate in the cytosol. Glutamine-fructose-6-phosphate transaminase (EC 2.6.1.16), encoded by YMR085W or GFA1 [YKL104C] or YMR084W.
- H2O + 1D myo Inositol 1 phosphate => myo_Inositol + Phosphate in the cytosol. Myo-inositol 1-phosphatase (EC 3.1.3.25), encoded by INM1 [YHR046C].

Terpenoid backbone biosynthesis
- Geranylgeranyl_diphosphate + Isopentenyl_diphosphate => all trans Pentaprenyl diphosphate + Diphosphate in the cytosol. Geranylgeranyltranstransferase (EC 2.5.1.81), no gene assigned.

Glycine, serine and threonine metabolism
- L_Serine + 5 6 7 8 Tetrahydrofolate <=> Glycine + H2O + 5 10 Methylenetetrahydrofolate in the mitochondrion. Glycine hydroxymethyltransferase  reversible  mitochondrial (EC 2.1.2.1), encoded by SHM1 [YBR263W].

GlycolysisGluconeogenesis
- ATP + D_Glucose => ADP + beta D glucose 6 phosphate + H in the cytosol. Glucokinase (EC 2.7.1.2), encoded by GLK1 [YCL040W].

Butanoate metabolism
- CO2 + H2O <=> H + Bicarbonate in the cytosol. HCO3 equilibration reaction (EC 4.2.1.1), no gene assigned.

Urea cycle/amino group metabolism
- CO2 + H2O <=> H + Bicarbonate in the mitochondrion. HCO3 equilibration reaction (EC 4.2.1.1), no gene assigned.

--
- CO2 + H2O <=> H + Bicarbonate in the nucleus. HCO3 equilibrium reaction  nuclear (EC 4.2.1.1), no gene assigned.

Sphingolipid metabolism
- H2O + 0.01 Inositol phosphorylceramide ceramide 2 26C yeast specific => Ceramide 2 Phytosphingosinen C260 + H + 1D myo Inositol 1 phosphate in the cytosol. Inositol phosphorylceramide  ceramide 2  26C  phospholipase C, encoded by ISC1 [YER019W].
- Ceramide 2 Phytosphingosinen C260 + 0.01 phosphatidyl 1D myo inositol yeast specific => 0.01 1 2 Diacylglycerol yeast specific + 0.01 Inositol phosphorylceramide ceramide 2 26C yeast specific in the cytosol. Inositol phosphoryceramide synthase  ceramide 2  26C   yeast specific, encoded by AUR1 [YKL004W].

Citric Acid Cycle
- L_Malate + NAD+ <=> H + Nicotinamide adenine dinucleotide reduced + Oxaloacetate in the cytosol. Malate dehydrogenase (EC 1.1.1.299, 1.1.1.37), encoded by MDH2 [YOL126C].
- L_Malate + NAD+ <=> H + Nicotinamide adenine dinucleotide reduced + Oxaloacetate in the mitochondrion. Malate dehydrogenase  mitochondrial (EC 1.1.1.299, 1.1.1.37), encoded by MDH1 [YKL085W].

Methylglyoxal Metabolism
- Dihydroxyacetone_phosphate => Methylglyoxal + Phosphate in the cytosol. Methylglyoxal synthase (EC 4.2.3.3), no gene assigned.

NAD Biosynthesis
- H2O + NADP+ => NAD+ + Phosphate in the mitochondrion. NADP phosphatase (EC 3.1.3.-, 3.1.3.1, 3.1.3.2), no gene assigned.

TCA cycle
- ATP + Bicarbonate + Pyruvate => ADP + H + Oxaloacetate + Phosphate in the cytosol. Pyruvate carboxylase (EC 6.4.1.1), encoded by PYC1 [YGL062W] or PYC2 [YBR218C].

Inositol phosphate metabolism
- H2O + 5 Diphosphoinositol pentakisphosphate => H + myo Inositol hexakisphosphate + Phosphate in the cytosol. 5 diphosphoinositol 1 2 3 4 6 pentakisphosphate diphosphohydrolase (EC 3.6.1.52), encoded by DDP1 [YOR163W].
- H2O + Diphosphoinositol_tetrakisphosphate => H + 1D myo Inositol 1 3 4 5 6 pentakisphosphate + Phosphate in the cytosol. Diphosphoinositol 1 3 4 6 tetrakisphosphate diphosphohydrolase, encoded by DDP1 [YOR163W].

Anaplerotic Reactions
- H2O + Diphosphate => H + 2 Phosphate in the cytosol. Inorganic diphosphatase (EC 3.6.1.1), encoded by IPP1 [YBR011C].

Aromatic Compounds Degradation, Phenylacetyl CoA Catabolom
- H + Phenylpyruvate => CO2 + Phenylacetaldehyde in the cytosol. Phenylpyruvate decarboxylase (EC 4.1.1.-, 4.1.1.43), encoded by PDC1 [YLR044C] or PDC5 [YLR134W] or PDC6 [YGR087C] or ARO10 [YDR380W].

Histidine metabolism
- ATP + alpha D Ribose 5 phosphate <=> AMP + H + 5 Phospho alpha D ribose 1 diphosphate in the cytosol. Phosphoribosylpyrophosphate synthetase (EC 2.7.6.1), encoded by PRS2 [YER099C] or PRS5 [YOL061W] or PRS4 [YBL068W] or PRS3 [YHL011C] or PRS1 [YKL181W].

D-Alanine metabolism
- H [cytosol] + Pyruvate [cytosol] <=> H [peroxisome] + Pyruvate [peroxisome]. Pyruvate peroxisomal transport via proton symport, no gene assigned.

Tryptophan metabolism
- 2 Amino 3 carboxymuconate semialdehyde => H2O + H + Quinolinate in the cytosol. Quinolinate Synthase  Eukaryotic, no gene assigned.
- 2_Oxoglutarate + L_Tryptophan <=> L_Glutamate + Indolepyruvate in the cytosol. Tryptophan transaminase (EC 2.6.1.27), encoded by ARO8 [YGL202W] or ARO9 [YHR137W].

Methionine and cysteine metabolism
- Acetyl_CoA + L_Serine => O Acetyl L serine + Coenzyme_A in the cytosol. R_SERATi, no gene assigned.

Cysteine Metabolism
- ADP + H + Sulfate <=> Adenosine 5 phosphosulfate + Phosphate in the cytosol. Sulfate adenylyltransferase  ADP (EC 2.7.7.5), encoded by APA1 [YCL050C].